Lreu_ra_ke (Lactobacillus_reuteri_MM41A_GEM): Cyanoamino acid metabolism
Organism: Limosilactobacillus reuteri
3 reactions and 3 genes.

1. 5,10-Methylenetetrahydrofolate:glycine hydroxymethyltransferase
   H2O + Glycine + 5,10-Methylenetetrahydrofolate <=> L-Serine + Tetrahydrofolate  (unknownCompartment1)
   Genes: MBLCLPDI_00504
   Note: Included by getKEGGModelFromOrganism (using HMMs)

2. L-aspartate:ammonia ligase (AMP-forming)
   ATP + Ammonia + L-Aspartate <=> Diphosphate + AMP + L-Asparagine  (unknownCompartment1)
   Genes: MBLCLPDI_02050
   Note: Included by getKEGGModelFromOrganism (using HMMs)

3. L-Asparagine amidohydrolase
   H2O + L-Asparagine <=> Ammonia + L-Aspartate  (unknownCompartment1)
   Genes: MBLCLPDI_02065
   Note: Included by getKEGGModelFromOrganism (using HMMs)